ModelinRefCondition_glx_c (bgoli/cbmpy-dev): Ubiquinone and other pterpenoids biosynthesis
Organism: an organism or community that the file does not name
7 reactions.
The model file names no subsystems; reactions are grouped by the subsystem or pathway that their identifiers have in BiGG, VMH, KEGG or MetaCyc, so a group may be only a fragment of its pathway.

reaction | equation | compartment | EC | gene rule | PMID
DHNAPHT: 1,4-dihydroxy-2-naphthoate phytyltransferase | 2 Oxidized ferredoxin + Phytyl diphosphate + 1,4-Dihydroxy-2-naphthoate -> H+ + CO2 + Diphosphate + 2 Reduced ferredoxin + Demethylphylloquinone | cytosol | - | - | -
HGPHT: homogenitisate phytyltransferase | H+ + Homogentisate + Phytyl diphosphate -> CO2 + Diphosphate + 2-Methyl-6-phytylquinol | cytosol | 2.5.1.115 | - | -
TOCOPHS2: tocopherol cyclase (d) | 2-Methyl-6-phytylquinol -> delta-Tocopherol | cytosol | 5.5.1.24 | - | -
TOCOPHOM2: tocopherol O-methyltransferase(2) | S-Adenosyl-L-methionine + delta-Tocopherol <-> H+ + S-Adenosyl-L-homocysteine + beta-Tocopherol | cytosol | 2.1.1.95 | - | -
MPBQ: 2-methyl-6-phytylbenzoquinone methyltransferase | S-Adenosyl-L-methionine + 2-Methyl-6-phytylquinol <-> H+ + S-Adenosyl-L-homocysteine + 2,3-Dimethyl-5-phytylquinol | cytosol | 2.1.1.295 | - | -
TOCOPHS1: tocopherol cyclase (g) | 2,3-Dimethyl-5-phytylquinol <-> gamma-Tocopherol | cytosol | 5.5.1.24 | - | -
TOCOPHOM1: tocopherol O-methyltransferase | S-Adenosyl-L-methionine + gamma-Tocopherol <-> H+ + S-Adenosyl-L-homocysteine + alpha-Tocopherol | cytosol | 2.1.1.95 | - | -